Ubiquinone and other terpenoid-quinone biosynthesis in Chlamydomonas reinhardtii
Subsystem of Chlamydomonas_reinhardtii_SEED_model (dengxiao01/model_contorl), a genome-scale metabolic model of Chlamydomonas reinhardtii. It holds 21 reactions and 10 genes.
The model file names no subsystems; reactions are grouped by the subsystem or pathway that their identifiers have in BiGG, VMH, KEGG or MetaCyc, so a group may be only a fragment of its pathway.

1. L-Tyrosine:2-oxoglutarate aminotransferase, EC 2.6.1.1, 2.6.1.5, 2.6.1.57
   2-Oxoglutarate + L-Tyrosine <-> L-Glutamate + p-hydroxyphenylpyruvate  (cytosol_0)
   Genes: Cre02.g097900.t1.2 or Cre06.g257950.t1.2 or Cre02.g147302.t1.1 or Cre09.g387726.t1.1

2. 4 Hydroxyphenylpyruvate oxygen oxidoreductase hydroxylating decarboxylating, EC 1.13.11.27
   O2 + p-hydroxyphenylpyruvate -> CO2 + Homogentisate  (cytosol_0)
   Genes: Cre09.g398993.t1.1 or Cre09.g399030.t1.1

3. L-Tyrosine:2-oxoglutarate aminotransferase, EC 2.6.1.1, 2.6.1.5, 2.6.1.57
   2-Oxoglutarate + L-Tyrosine <-> L-Glutamate + p-hydroxyphenylpyruvate  (stroma_0)
   Genes: (Cre02.g097900.t1.2 or Cre06.g257950.t1.2 or Cre02.g147302.t1.1 or Cre09.g387726.t1.1) or Cre16.g672385.t1.1

4. 4 Hydroxyphenylpyruvate oxygen oxidoreductase hydroxylating decarboxylating d0, EC 1.13.11.27
   O2 + p-hydroxyphenylpyruvate -> CO2 + Homogentisate  (stroma_0)
   Genes: Cre09.g398993.t1.1 or Cre09.g399030.t1.1

5. all-trans-nonaprenyl-diphosphate:homogentisate nonaprenyltransferase(decarboxylating), EC 2.5.1.-, 2.5.1.117
   Homogentisate + Solanesyl diphosphate -> CO2 + PPi + 2-Methyl-6-solanyl-1,4-benzoquinol  (stroma_0)
   Genes: Cre06.g283750.t1.2

6. L-Tyrosine:2-oxoglutarate aminotransferase, EC 2.6.1.1, 2.6.1.5, 2.6.1.57
   2-Oxoglutarate + L-Tyrosine <-> L-Glutamate + p-hydroxyphenylpyruvate  (mitochondria_0)
   Genes: Cre02.g097900.t1.2 or Cre06.g257950.t1.2 or Cre02.g147302.t1.1 or Cre09.g387726.t1.1

7. L-Tyrosine:2-oxoglutarate aminotransferase, EC 2.6.1.1, 2.6.1.5, 2.6.1.57
   2-Oxoglutarate + L-Tyrosine <-> L-Glutamate + p-hydroxyphenylpyruvate  (peroxisome_0)
   Genes: Cre02.g097900.t1.2 or Cre06.g257950.t1.2 or Cre02.g147302.t1.1 or Cre09.g387726.t1.1

8. Chorismate hydroxymutase, EC 5.4.4.2, 5.4.99.6
   Chorismate <-> Isochorismate  (stroma_0)
   Genes: unknown gene

9. 2 succinyl 5 enolpyruvyl 6 hydroxy 3 cyclohexene 1 carboxylate synthase d0, EC 2.2.1.9
   2-Oxoglutarate + H+ + Isochorismate -> CO2 + 2-Succinyl-5-enolpyruvyl-6-hydroxy-3-cyclohexene-1-carboxylate  (stroma_0)
   Genes: unknown gene

10. 2-succinyl-6-hydroxy-2,4-cyclohexadiene-1-carboxylate synthase, EC 4.2.99.20
   2-Succinyl-5-enolpyruvyl-6-hydroxy-3-cyclohexene-1-carboxylate -> Pyruvate + SHCHC  (stroma_0)
   Genes: unknown gene

11. 1R 6R 6 hydroxy 2 succinylcyclohexa 2 4 diene 1 carboxylate hydrolyase 2 succinylbenzoate forming d0, EC 4.2.1.113
   SHCHC -> H2O + Succinylbenzoate  (stroma_0)
   Genes: unknown gene

12. trans-cinnamate,NADPH:oxygen oxidoreductase (4-hydroxylating), EC 1.14.13.11
   NADPH + O2 + H+ + (E)-Cinnamate -> H2O + NADP + 4-Coumarate  (cytosol_0)
   Genes: unknown gene

13. 4-Coumarate:CoA ligase (AMP-forming), EC 6.2.1.12
   ATP + CoA + 4-Coumarate -> PPi + AMP + H+ + 4-Coumaroyl-CoA  (cytosol_0)
   Genes: unknown gene

14. R08767
   H2O + NAD + CoA + 4-Coumaroyl-CoA <-> NADH + Acetyl-CoA + 4-Hydroxybenzoyl-CoA  (cytosol_0)
   Genes: unknown gene

15. 4-Hydroxybenzoyl-CoA hydrolase, EC 3.1.2.23
   H2O + 4-Hydroxybenzoyl-CoA -> CoA + 2 H+ + 4-Hydroxybenzoate  (cytosol_0)
   Genes: unknown gene

16. trans-cinnamate,NADPH:oxygen oxidoreductase (4-hydroxylating), EC 1.14.13.11
   NADPH + O2 + H+ + (E)-Cinnamate -> H2O + NADP + 4-Coumarate  (endoplasmic_Reticulum_0)
   Genes: unknown gene

17. 4 2 carboxyphenyl 4 oxobutanoyl CoA dehydratase cyclizing d0, EC 4.1.3.36
   H+ + Succinylbenzoyl-CoA -> H2O + 1,4-Dihydroxy-2-naphthoyl-CoA  (stroma_0)
   Genes: Cre02.g114250.t1.2

18. 1 4 dihydroxy 2 naphthoyl CoA hydrolase d0, EC 3.1.2.28
   H2O + 1,4-Dihydroxy-2-naphthoyl-CoA -> CoA + H+ + 1-4-Dihydroxy-2-naphthoate  (stroma_0)
   Genes: unknown gene

19. 4 2 carboxyphenyl 4 oxobutanoyl CoA dehydratase cyclizing x0, EC 4.1.3.36
   H+ + Succinylbenzoyl-CoA -> H2O + 1,4-Dihydroxy-2-naphthoyl-CoA  (peroxisome_0)
   Genes: Cre02.g114250.t1.2

20. 1 4 dihydroxy 2 naphthoyl CoA hydrolase x0, EC 3.1.2.28
   H2O + 1,4-Dihydroxy-2-naphthoyl-CoA -> CoA + H+ + 1-4-Dihydroxy-2-naphthoate  (peroxisome_0)
   Genes: unknown gene

21. solanesyl-diphosphate:4-hydroxybenzoate nonaprenyltransferase, EC 2.5.1.39
   4-Hydroxybenzoate + Solanesyl diphosphate -> PPi + H+ + Nonaprenyl-4-hydroxybenzoate  (mitochondria_0)
   Genes: Cre06.g291800.t1.2

Genes: Cre02.g097900.t1.2, Cre06.g257950.t1.2, Cre02.g147302.t1.1, Cre09.g387726.t1.1, Cre16.g672385.t1.1, Cre09.g398993.t1.1, Cre09.g399030.t1.1, Cre02.g114250.t1.2, Cre06.g291800.t1.2, Cre06.g283750.t1.2